Phenylalanine metabolism in Clostridium botulinum A str. ATCC 3502
Subsystem of AGORA 1.03 Clostridium botulinum A str. ATCC 3502, a genome-scale metabolic model of Clostridium botulinum A str. ATCC 3502. It holds 23 reactions and 28 genes.

- L-Arogenate + H+ → CO2 + H2O + L-phenylalanine in the cytosol. L-Arogenate hydro-lyase (EC 4.2.1.51, 4.2.1.91), encoded by g.1398.peg.2610.
- 2-Oxoglutarate + L-phenylalanine ⇌ L-glutamate(1-) + keto-phenylpyruvate in the cytosol. Phenylalanine Transaminase (EC 2.6.1.1, 2.6.1.5, 2.6.1.57), encoded by 413999.7.peg.1547.
- CoA + Oxidized ferredoxin + H+ + keto-phenylpyruvate ⇌ CO2 + Reduced ferredoxin + phenylacetyl-CoA(4-) in the cytosol. indolepyruvate ferredoxin oxidoreductase (phenylpyvurate), encoded by 413999.7.peg.3397 and 413999.7.peg.3398 and 413999.7.peg.3399 and 413999.7.peg.3400.
- Trans-Cinnamyl-CoA + Oxidized ferredoxin + 2 H+ + 2 NADH ⇌ Reduced ferredoxin + 2 NAD+ + Phenylpropanoyl-CoA in the cytosol. Trans-Cinnamyl-CoA oxidoreductase, electron bifurcating, encoded by 413999.7.peg.3262 and 413999.7.peg.3263 and 413999.7.peg.3264.
- Phenyllactate + Phenylpropanoyl-CoA ⇌ Phenyllactyl-CoA + Phenylpropanoate in the cytosol. Phenylpropanoyl-CoA:Phenyllactate CoA-transferase, encoded by 413999.7.peg.3268.
- Phenyllactyl-CoA → Trans-Cinnamyl-CoA + H2O in the cytosol. Phenyllactyl-CoA dehydratase, encoded by 413999.7.peg.3265 and 413999.7.peg.3266.
- ATP + CoA + Phenyllactate ⇌ ADP + phosphate + Phenyllactyl-CoA in the cytosol. Phenyllactyl-CoA synthetase, encoded by 413999.7.peg.3269.
- phenylacetyl-CoA(4-) + phosphate ⇌ CoA + Phehylacetyl phosphate in the cytosol. Phopphate phehylacetyl transferase, encoded by 413999.7.peg.3403.
- ADP + Phehylacetyl phosphate ⇌ ATP + phenylacetate in the cytosol. Phenylacetate kinase, reversible, encoded by 413999.7.peg.3402 and 413999.7.peg.3404.
- NAD+ + Phenyllactate ⇌ H+ + NADH + keto-phenylpyruvate in the cytosol. Phenyllactate oxidoreductase, encoded by 413999.7.peg.3260.
- H+ + L-phenylalanine → CO2 + 2-phenylethanaminium in the cytosol. L-Phenylalanine Carboxy-Lyase (EC 4.1.1.28, 4.1.1.53), encoded by g.1398.peg.1379.
- D-Erythrose 4-phosphate + H2O + Phosphoenolpyruvate → 2-Dehydro-3-deoxy-D-arabino-heptonate 7-phosphate + phosphate in the cytosol. 3-deoxy-D-arabino-heptulosonate 7-phosphate synthetase (EC 2.5.1.54), encoded by unknown gene and g.1398.peg.353 and unknown gene.
- 2-Dehydro-3-deoxy-D-arabino-heptonate 7-phosphate → 3-Dehydroquinate + phosphate in the cytosol. 3-dehydroquinate synthase (EC 4.2.3.4), encoded by g.1398.peg.533 or g.1398.peg.1615.
- 3-Dehydroquinate → 3-Dehydroshikimate + H2O in the cytosol. 3-dehydroquinate dehydratase, irreversible (EC 4.2.1.10), encoded by g.1398.peg.578.
- 3-Dehydroshikimate + H+ + NADPH ⇌ NADP+ + Shikimate in the cytosol. shikimate dehydrogenase (EC 1.1.1.25, 1.1.1.282), encoded by g.1398.peg.1634.
- ATP + Shikimate → ADP + H+ + Shikimate 5-phosphate in the cytosol. shikimate kinase (EC 2.7.1.71), encoded by g.1398.peg.926.
- Phosphoenolpyruvate + Shikimate 5-phosphate ⇌ 5-O-(1-Carboxyvinyl)-3-phosphoshikimate + phosphate in the cytosol. 3-phosphoshikimate 1-carboxyvinyltransferase (EC 2.5.1.19), no gene assigned.
- 5-O-(1-Carboxyvinyl)-3-phosphoshikimate → chorismate + phosphate in the cytosol. chorismate synthase (EC 4.2.3.5), encoded by g.1398.peg.2853.
- chorismate → Prephenate in the cytosol. chorismate mutase (EC 5.4.99.5), encoded by g.1398.peg.447.
- L-Arogenate + Oxaloacetate ⇌ L-aspartate(1-) + Prephenate in the cytosol. L-arogenate:2-oxoglutarate aminotransferase, encoded by g.1398.peg.463.
- H+ + Prephenate → CO2 + H2O + keto-phenylpyruvate in the cytosol. prephenate dehydratase (EC 4.2.1.51, 4.2.1.91), encoded by g.1398.peg.2610.
- H2O + 2-Hydroxy-6-oxonona-2,4-diene-1,9-dioate → H+ + 2-Oxopent-4-enoate + Succinate in the cytosol. 2-hydroxy-6-ketonona-2,4-dienedioic acid hydrolase (EC 3.7.1.14), encoded by g.1398.peg.3143.
- H2O + 2-hydroxy-6-ketononatrienedioate → Fumarate + H+ + 2-Oxopent-4-enoate in the cytosol. 2-hydroxy-6-ketononotrienedioate hydrolase (EC 3.7.1.14), encoded by g.1398.peg.3143.